KBase model GCF_000287335.1: Amino sugar and nucleotide sugar metabolism
Organism: secondary endosymbiont of Ctenarytaina eucalypti
5 reactions and 4 genes.
The model file names no subsystems; reactions are grouped by the subsystem or pathway that their identifiers have in BiGG, VMH, KEGG or MetaCyc, so a group may be only a fragment of its pathway.

1. UDP-N-acetylmuramate:NADP+ oxidoreductase (rxn02285_c0), EC 1.1.1.158, 1.3.1.98
   NADP + UDP-MurNAc <-> NADPH + H+ + UDP-N-acetylglucosamine enolpyruvate  (cytosol)
   Genes: A359_RS00330

2. Phosphoenolpyruvate:UDP-N-acetyl-D-glucosamine 1-carboxyvinyl-transferase (rxn00461_c0), EC 2.5.1.7
   UDP-N-acetylglucosamine + Phosphoenolpyruvate <-> Phosphate + UDP-N-acetylglucosamine enolpyruvate  (cytosol)
   Genes: A359_RS03760

3. Acetyl-CoA:D-glucosamine-1-phosphate N-acetyltransferase (rxn03638_c0), EC 2.3.1.157
   Acetyl-CoA + D-Glucosamine1-phosphate -> CoA + H+ + N-Acetyl-D-glucosamine1-phosphate  (cytosol)
   Genes: A359_RS02740

4. UTP:N-acetyl-alpha-D-glucosamine-1-phosphate uridylyltransferase (rxn00293_c0), EC 2.7.7.23
   UTP + N-Acetyl-D-glucosamine1-phosphate <-> PPi + UDP-N-acetylglucosamine  (cytosol)
   Genes: A359_RS02740

5. D-Glucosamine 1-phosphate 1,6-phosphomutase (rxn01485_c0), EC 5.4.2.10
   D-Glucosamine1-phosphate <-> D-Glucosamine phosphate  (cytosol)
   Genes: A359_RS02020